One subsystem of Generated by homology with MetaCyc database (JunGeng/Microbiota-D3), a genome-scale metabolic model of Streptococcus vestibularis ATCC 49124: 4 reactions and 3 genes.

1. isopentenyl-diphosphate Delta-isomerase;isopentenyl-diphosphate delta-isomerase;isopentenyl diphosphate isomerase;isopentenyl pyrophosphate isomerase;IPP isomerase, EC 5.3.3.2
   isopentenyl diphosphate <-> dimethylallyl diphosphate  (system)
   Genes: WP_003097655.1

2. acetyl-CoA C-acetyltransferase;acetoacetyl-CoA thiolase;acetyl-CoA acetyltransferase;acetoacetyl-CoA beta-ketothiolase, EC 2.3.1.9
   2 acetyl-CoA <-> acetoacetyl-CoA + CoA  (system)
   Genes: WP_003097627.1

3. hydroxymethylglutaryl CoA synthase;hydroxymethylglutaryl-CoA synthase;hydroxymethyl glutaryl-CoA synthase, EC 2.3.3.10
   acetoacetyl-CoA + acetyl-CoA + H2O <-> (S)-3-hydroxy-3-methylglutaryl-CoA + CoA + H+  (system)
   Genes: WP_037621539.1

4. 3-hydroxy-3-methylglutaryl-CoA reductase;3-hydroxy-3-methylglutaryl coenzyme A reductase;3-hydroxy-3-methylglutaryl-coenzyme A reductase;hydroxymethylglutaryl-CoA reductase;3-hydroxy-3methylglutary-CoA reductase, EC 1.1.1.34
   CoA + (R)-mevalonate + 2 NADP+ <-> (S)-3-hydroxy-3-methylglutaryl-CoA + 2 NADPH + 2 H+  (system)
   Genes: WP_003097627.1

Subsystem: mevalonate pathway III (archaea)